Phospholipid Biosynthesis in Saccharomyces cerevisiae S288C
Subsystem of Results_151012_ethanol_0.25_iMM904_NADcorrected_1127_FTHFLm (tlawrence3/Tasmanian-Devil), a genome-scale metabolic model of Saccharomyces cerevisiae S288C. It holds 17 reactions and 16 genes.
The model file names no subsystems; reactions are grouped by the subsystem or pathway that their identifiers have in BiGG, VMH, KEGG or MetaCyc, so a group may be only a fragment of its pathway.

1. CDP Diacylglycerol synthetase  yeast specific  mitochondrial
   CTP + H + 0.01 Phosphatidate yeast specific <-> 0.01 CDPdiacylglycerol yeast specific + Diphosphate  (mitochondrion)
   Genes: CDS1 [YBR029C]

2. Phosphatidylserine synthase  yeast specific  mitochondrial
   0.01 CDPdiacylglycerol yeast specific + L_Serine <-> CMP + H + 0.01 phosphatidylserine yeast specific  (mitochondrion)
   Genes: CHO1 [YER026C]

3. Phosphatidylserine decarboxylase  yeast specific  mitochondrial
   H + 0.01 phosphatidylserine yeast specific -> CO2 + 0.01 phosphatidylethanolamine yeast specific  (mitochondrion)
   Genes: PSD1 [YNL169C]

4. Glycerol 3 phosphate acyltransferase  glycerol 3 phosphate   yeast specific
   0.02 Decanoyl CoA n C100CoA + 0.06 Dodecanoyl CoA n C120CoA + Glycerol 3 phosphate + 0.17 Hexadecenoyl CoA n C161CoA + 0.09 Octadecynoyl CoA n C182CoA + 0.24 Octadecenoyl CoA n C181CoA + 0.27 Palmitoyl CoA n C160CoA + 0.05 Stearoyl CoA n C180CoA + 0.1 Tetradecanoyl CoA n C140CoA -> 0.01 1 Acyl sn glycerol 3 phosphate + Coenzyme_A  (cytosol)
   Genes: GPT2 [YKR067W] or SCT1 [YBL011W]

5. 1 Acyl glycerol 3 phosphate acyltransferase  yeast specific
   0.01 1 Acyl sn glycerol 3 phosphate + 0.02 Decanoyl CoA n C100CoA + 0.06 Dodecanoyl CoA n C120CoA + 0.17 Hexadecenoyl CoA n C161CoA + 0.09 Octadecynoyl CoA n C182CoA + 0.24 Octadecenoyl CoA n C181CoA + 0.27 Palmitoyl CoA n C160CoA + 0.05 Stearoyl CoA n C180CoA + 0.1 Tetradecanoyl CoA n C140CoA -> Coenzyme_A + 0.01 Phosphatidate yeast specific  (cytosol)
   Genes: SLC1 [YDL052C]

6. Diacylglycerol pyrophosphate phosphatase  yeast specific
   H2O + 0.01 Phosphatidate yeast specific -> 0.01 1 2 Diacylglycerol yeast specific + Phosphate  (cytosol)
   Genes: LPP1 [YDR503C] or DPP1 [YDR284C]

7. Diacylglycerol cholinephosphotransferase  yeast specific
   0.01 1 2 Diacylglycerol yeast specific + CDPcholine -> CMP + H + 0.01 Phosphatidylcholine yeast specific  (cytosol)
   Genes: CPT1 [YNL130C] or EPT1 [YHR123W]

8. CDP Diacylglycerol synthetase  yeast specific
   CTP + H + 0.01 Phosphatidate yeast specific <-> 0.01 CDPdiacylglycerol yeast specific + Diphosphate  (cytosol)
   Genes: CDS1 [YBR029C]

9. Phosphatidylinositol synthase  yeast specific
   0.01 CDPdiacylglycerol yeast specific + myo_Inositol -> CMP + H + 0.01 phosphatidyl 1D myo inositol yeast specific  (cytosol)
   Genes: PIS1 [YPR113W]

10. Phosphatidylserine synthase  yeast specific
   0.01 CDPdiacylglycerol yeast specific + L_Serine <-> CMP + H + 0.01 phosphatidylserine yeast specific  (cytosol)
   Genes: CHO1 [YER026C]

11. Glycerol 3 phosphate acyltransferase  glycerone phosphate   yeast specific
   0.02 Decanoyl CoA n C100CoA + 0.06 Dodecanoyl CoA n C120CoA + Dihydroxyacetone_phosphate + 0.17 Hexadecenoyl CoA n C161CoA + 0.09 Octadecynoyl CoA n C182CoA + 0.24 Octadecenoyl CoA n C181CoA + 0.27 Palmitoyl CoA n C160CoA + 0.05 Stearoyl CoA n C180CoA + 0.1 Tetradecanoyl CoA n C140CoA -> 0.01 1 Acyl glycerone 3 phosphate yeast specific + Coenzyme_A  (cytosol)
   Genes: GPT2 [YKR067W] or SCT1 [YBL011W]

12. Acyldihydroxyacetonephosphate reductase  yeast specific
   0.01 1 Acyl glycerone 3 phosphate yeast specific + H + Nicotinamide adenine dinucleotide phosphate reduced -> 0.01 1 Acyl sn glycerol 3 phosphate + NADP+  (cytosol)
   Genes: AYR1 [YIL124W]

13. Lyso phosphatidylcholine acyltransferase acyltransferase  yeast specific
   0.01 1 Acyl sn glycerol 3 phosphocholine yeast specific + 0.02 Decanoyl CoA n C100CoA + 0.06 Dodecanoyl CoA n C120CoA + 0.17 Hexadecenoyl CoA n C161CoA + 0.09 Octadecynoyl CoA n C182CoA + 0.24 Octadecenoyl CoA n C181CoA + 0.27 Palmitoyl CoA n C160CoA + 0.05 Stearoyl CoA n C180CoA + 0.1 Tetradecanoyl CoA n C140CoA -> Coenzyme_A + 0.01 Phosphatidylcholine yeast specific  (cytosol)
   Genes: TAZ1 [YPR140W]

14. Phosphatidylethanolamine N methyltransferase  yeast specific
   S Adenosyl L methionine + 0.01 phosphatidylethanolamine yeast specific -> S Adenosyl L homocysteine + H + 0.01 Phosphatidyl N methylethanolamine yeast specific  (cytosol)
   Genes: CHO2 [YGR157W]

15. Methylene fatty acyl phospholipid synthase  yeast specific
   S Adenosyl L methionine + 0.01 Phosphatidyl N methylethanolamine yeast specific -> S Adenosyl L homocysteine + H + 0.01 Phosphatidyl N dimethylethanolamine  (cytosol)
   Genes: OPI3 [YJR073C]

16. Phosphatidyl N methylethanolamine N methyltransferase  yeast specific
   S Adenosyl L methionine + 0.01 Phosphatidyl N dimethylethanolamine -> S Adenosyl L homocysteine + H + 0.01 Phosphatidylcholine yeast specific  (cytosol)
   Genes: OPI3 [YJR073C]

17. Phosphatidylserine decarboxylase  yeast specific  vacuolar
   H + 0.01 phosphatidylserine yeast specific -> CO2 + 0.01 phosphatidylethanolamine yeast specific  (vacuole)
   Genes: PSD2 [YGR170W]

Genes: AYR1, SLC1, CPT1, EPT1, LPP1, DPP1, CDS1, GPT2, SCT1, TAZ1, OPI3, CHO2, PIS1, PSD1, PSD2, CHO1